(5Z)-dodecenoate biosynthesis I in an organism or community that the file does not name
Subsystem of filtered-Reactions.tbl (DriesClose/Validation-PaRMMoSaHN), a genome-scale metabolic model of an organism or community that the file does not name. It holds 32 reactions and 6 genes.

- H+ + NADH + But-2-enoyl-[acyl-carrier protein] → NAD + Butyryl-ACP in the cytosol. Butyryl-[acyl-carrier protein]:malonyl-CoA C-acyltransferase(decarboxylating, oxoacyl- and enoyl-reducing) (EC 1.3.1.9), encoded by BCPNCO_18245 or BCPNCO_18250.
- H+ + Butyryl-ACP + Malonyl-acyl-carrierprotein- → CO2 + 3-Oxohexanoyl-[acp] + ACP in the cytosol. butyryl-[acyl-carrier protein]:malonyl-[acyl-carrier-protein] C-acyltransferase (decarboxylating) (EC 2.3.1.179, 2.3.1.41), encoded by BCPNCO_10345 or BCPNCO_18235 or BCPNCO_18245 or BCPNCO_18260 or BCPNCO_19560.
- H+ + NADH + (2E)-Tetradecenoyl-[acp] → NAD + Myristoyl-ACP in the cytosol. Tetradecanoyl-[acyl-carrier protein]:malonyl-CoA C-acyltransferase(decarboxylating, oxoacyl- and enoyl-reducing) (EC 1.3.1.9), encoded by BCPNCO_18245 or BCPNCO_18250.
- H+ + Myristoyl-ACP + Malonyl-acyl-carrierprotein- → CO2 + 3-oxohexadecanoyl-acp + ACP in the cytosol. Tetradecanoyl-[acyl-carrier protein]:malonyl-[acyl-carrier-protein] C-acyltransferase (decarboxylating) (EC 2.3.1.179, 2.3.1.41), encoded by BCPNCO_10345 or BCPNCO_18235 or BCPNCO_18245 or BCPNCO_18260 or BCPNCO_19560.
- H+ + NADH + (2E)-Dodecenoyl-[acp] → NAD + Dodecanoyl-ACP in the cytosol. Dodecanoyl-[acyl-carrier protein]:malonyl-CoA C-acyltransferase(decarboxylating, oxoacyl- and enoyl-reducing) (EC 1.3.1.9), encoded by BCPNCO_18245 or BCPNCO_18250.
- H+ + Dodecanoyl-ACP + Malonyl-acyl-carrierprotein- → CO2 + 3-oxotetradecanoyl-acp + ACP in the cytosol. dodecanoyl-[acyl-carrier-protein]:malonyl-[acyl-carrier-protein] C-acyltransferase (decarboxylating) (EC 2.3.1.179, 2.3.1.41), encoded by BCPNCO_10345 or BCPNCO_18235 or BCPNCO_18245 or BCPNCO_18260 or BCPNCO_19560.
- H+ + NADH + (2E)-Octenoyl-[acp] → NAD + Octanoyl-ACP in the cytosol. Octanoyl-[acyl-carrier protein]:malonyl-CoA C-acyltransferase(decarboxylating, oxoacyl- and enoyl-reducing) (EC 1.3.1.9), encoded by BCPNCO_18245 or BCPNCO_18250.
- H+ + Octanoyl-ACP + Malonyl-acyl-carrierprotein- → CO2 + 3-oxodecanoyl-acp + ACP in the cytosol. Octanoyl-[acyl-carrier protein]:malonyl-[acyl-carrier-protein] C-acyltransferase (decarboxylating) (EC 2.3.1.179, 2.3.1.41), encoded by BCPNCO_10345 or BCPNCO_18235 or BCPNCO_18245 or BCPNCO_18260 or BCPNCO_19560.
- H+ + NADH + (2E)-Hexenoyl-[acp] → NAD + Hexanoyl-ACP in the cytosol. Hexanoyl-[acyl-carrier protein]:malonyl-CoA C-acyltransferase(decarboxylating, oxoacyl- and enoyl-reducing) (EC 1.3.1.9), encoded by BCPNCO_18245 or BCPNCO_18250.
- H+ + Hexanoyl-ACP + Malonyl-acyl-carrierprotein- → CO2 + 3-oxooctanoyl-acp + ACP in the cytosol. hexanoyl-[acyl-carrier protein]:malonyl-[acyl-carrier-protein] C-acyltransferase (decarboxylating) (EC 2.3.1.179, 2.3.1.41), encoded by BCPNCO_10345 or BCPNCO_18235 or BCPNCO_18245 or BCPNCO_18260 or BCPNCO_19560.
- H+ + NADH + (2E)-Decenoyl-[acp] → NAD + Decanoyl-ACP in the cytosol. Decanoyl-[acyl-carrier protein]:malonyl-CoA C-acyltransferase(decarboxylating, oxoacyl- and enoyl-reducing) (EC 1.3.1.9), encoded by BCPNCO_18245 or BCPNCO_18250.
- H+ + Decanoyl-ACP + Malonyl-acyl-carrierprotein- → CO2 + 3-oxododecanoyl-acp + ACP in the cytosol. Decanoyl-[acyl-carrier protein]:malonyl-[acyl-carrier-protein] C-acyltransferase (decarboxylating) (EC 2.3.1.179, 2.3.1.41), encoded by BCPNCO_10345 or BCPNCO_18235 or BCPNCO_18245 or BCPNCO_18260 or BCPNCO_19560.
- H+ + NADH + (2E)-Hexadecenoyl-[acp] → NAD + hexadecanoyl-acp in the cytosol. Hexadecanoyl-[acyl-carrier protein]:malonyl-CoA C-acyltransferase(decarboxylating, oxoacyl- and enoyl-reducing) (EC 1.3.1.9), encoded by BCPNCO_18245 or BCPNCO_18250.
- H+ + NADH + trans-2,3-Dehydroacyl-[acyl-carrier protein] → NAD + Acyl-[acyl-carrier protein] in the cytosol. acyl-[acyl-carrier-protein]:NAD+ oxidoreductase (EC 1.3.1.9), encoded by BCPNCO_18250.
- H+ + NADH + (2E)-Octadecenoyl-[acp] → NAD + Stearoyl-[acyl-carrier protein] in the cytosol. rxn07579 (EC 1.3.1.9), encoded by BCPNCO_18250.
- H+ + Malonyl-acyl-carrierprotein- + cis-dec-3-enoyl-[acyl-carrier protein] → CO2 + ACP + 3-oxo-cis-dodec-5-enoyl-[acyl-carrier protein] in the cytosol. 3-oxoacyl-[acyl-carrier-protein] synthase (n-C12:1) (EC 2.3.1.179, 2.3.1.41), encoded by BCPNCO_10345 or BCPNCO_18235 or BCPNCO_19560.
- H+ + NADH + trans-3-cis-5-dodecenoyl-[acyl-carrier protein] ⇌ NAD + cis-dodec-5-enoyl-[acyl-carrier protein] in the cytosol. enoyl-[acyl-carrier-protein] reductase (NADH) (n-C12:1) (EC 1.3.1.9), encoded by BCPNCO_18250.
- H+ + Malonyl-acyl-carrierprotein- + cis-dodec-5-enoyl-[acyl-carrier protein] → CO2 + ACP + 3-oxo-cis-myristol-7-eoyl-[acyl-carrier protein] in the cytosol. 3-oxoacyl-[acyl-carrier-protein] synthase (n-C14:1) (EC 2.3.1.179, 2.3.1.41), encoded by BCPNCO_10345 or BCPNCO_18235 or BCPNCO_19560.
- H+ + NADH + trans-3-cis-7-myristoleoyl-[acyl-carrier protein] ⇌ NAD + Tetradecenoyl-ACP in the cytosol. enoyl-[acyl-carrier-protein] reductase (NADH) (n-C14:1) (EC 1.3.1.9), encoded by BCPNCO_18250.
- H+ + Malonyl-acyl-carrierprotein- + Tetradecenoyl-ACP → CO2 + ACP + 3-oxo-cis-palm-9-eoyl-[acyl-carrier protein] in the cytosol. 3-oxoacyl-[acyl-carrier-protein] synthase (n-C16:1) (EC 2.3.1.179, 2.3.1.41), encoded by BCPNCO_10345 or BCPNCO_18235 or BCPNCO_19560.
- H+ + NADH + (2E)-Hexadecenoyl-[acp] → NAD + Palmitoyl-ACP in the cytosol. trans hexadecenoyl-[acp] reductase (EC 1.3.1.9), encoded by BCPNCO_18250.
- H+ + Malonyl-acyl-carrierprotein- + Palmitoyl-ACP → CO2 + ACP + 3-Oxooctadecanoyl-[acyl-carrier protein] in the cytosol. 3-oxoacyl-[acyl-carrier-protein] synthase (n-C18:0) (EC 2.3.1.179, 2.3.1.41), encoded by BCPNCO_10345 or BCPNCO_18235 or BCPNCO_19560.
- H+ + NADH + trans-3-cis-9-palmitoleoyl-[acyl-carrier protein] ⇌ NAD + Hexadecenoyl-ACP in the cytosol. enoyl-[acyl-carrier-protein] reductase (NADH) (n-C16:1) (EC 1.3.1.9), encoded by BCPNCO_18250.
- H+ + Malonyl-acyl-carrierprotein- + Hexadecenoyl-ACP → CO2 + ACP + 3-oxo-cis-vacc-11-enoyl-[acyl-carrier protein] in the cytosol. 3-oxoacyl-[acyl-carrier-protein] synthase (n-C18:1) (EC 2.3.1.179, 2.3.1.41), encoded by BCPNCO_10345 or BCPNCO_18235 or BCPNCO_19560.
- H+ + NADH + trans-3-cis-11-vacceoyl-[acyl-carrier protein] ⇌ NAD + Octadecenoyl-ACP in the cytosol. enoyl-[acyl-carrier-protein] reductase (NADH) (n-C18:1) (EC 1.3.1.9), encoded by BCPNCO_18250.
- 12 H+ + 8 NADPH + 4 Malonyl-acyl-carrierprotein- + Iso-C6:0 ACP → 4 H2O + 4 CO2 + 8 NADP + 4 ACP + Iso-C14:0 ACP in the cytosol. b-ketoacyl synthetase (Iso-C14:0) (EC 2.3.1.179, 2.3.1.41), encoded by BCPNCO_10345 or BCPNCO_18235 or BCPNCO_19560.
- 12 H+ + 8 NADPH + 4 Malonyl-acyl-carrierprotein- + Iso-C7:0 ACP → 4 H2O + 4 CO2 + 8 NADP + 4 ACP + iso-C15:0 ACP in the cytosol. b-ketoacyl synthetase (Iso-C15:0) (EC 2.3.1.179, 2.3.1.41), encoded by BCPNCO_10345 or BCPNCO_18235 or BCPNCO_19560.
- 15 H+ + 10 NADPH + 5 Malonyl-acyl-carrierprotein- + Fatty Acid (n-C5:0 ACP) → 5 H2O + 5 CO2 + 10 NADP + 5 ACP + pentadecanoyl-ACP (n-C15:0ACP) in the cytosol. b-ketoacyl synthetase (C15:0) (EC 2.3.1.179, 2.3.1.41), encoded by BCPNCO_10345 or BCPNCO_18235 or BCPNCO_19560.
- 15 H+ + 10 NADPH + 5 Malonyl-acyl-carrierprotein- + Iso-C6:0 ACP → 5 H2O + 5 CO2 + 10 NADP + 5 ACP + Iso-C16:0 ACP in the cytosol. b-ketoacyl synthetase (Iso-C16:0) (EC 2.3.1.179, 2.3.1.41), encoded by BCPNCO_10345 or BCPNCO_18235 or BCPNCO_19560.
- 18 H+ + 12 NADPH + 6 Malonyl-acyl-carrierprotein- + Fatty Acid (n-C5:0 ACP) → 6 H2O + 6 CO2 + 12 NADP + 6 ACP + heptadecanoyl-ACP (n-C17:0ACP) in the cytosol. b-ketoacyl synthetase (C17:0) (EC 2.3.1.179, 2.3.1.41), encoded by BCPNCO_10345 or BCPNCO_18235 or BCPNCO_19560.
- H+ + Malonyl-acyl-carrierprotein- → CO2 + Acetyl-ACP in the cytosol. MALONYL-ACPDECARBOX-RXN (EC 2.3.1.179, 2.3.1.41), encoded by BCPNCO_10345 or BCPNCO_18235 or BCPNCO_19560.
- H+ + Malonyl-acyl-carrierprotein- + Acetyl-ACP → CO2 + Acetoacetyl-ACP + ACP in the cytosol. Acyl-[acyl-carrier-protein]:malonyl-[acyl-carrier-protein] C-acyltransferase (decarboxylating) (EC 2.3.1.179, 2.3.1.41), encoded by BCPNCO_10345 or BCPNCO_18235 or BCPNCO_18245 or BCPNCO_18260 or BCPNCO_19560.